# Cardiolipin Biosynthesis CL(i-13:0/i-17:0/a-25:0/i-20:0)[rac] (SMP0457568)

Organism: Homo sapiens
Category: Metabolite Pathway / Metabolic

## Summary
Cardiolipin (CL) is an important component of the inner mitochondrial membrane where it constitutes about 20% of the total lipid composition. It is essential for the optimal function of numerous enzymes that are involved in mitochondrial energy metabolism (Wikipedia). Cardiolipin biosynthesis occurs mainly in the mitochondria, but there also exists an alternative synthesis route for CDP-diacylglycerol that takes place in the endoplasmic reticulum. This second route may supplement this pathway. All membrane-localized enzymes are coloured dark green in the image. First, dihydroxyacetone phosphate (or glycerone phosphate) from glycolysis is used by the cytosolic enzyme glycerol-3-phosphate dehydrogenase [NAD(+)] to synthesize sn-glycerol 3-phosphate. Second, the mitochondrial outer membrane enzyme glycerol-3-phosphate acyltransferase esterifies an acyl-group to the sn-1 position of sn-glycerol 3-phosphate to form 1-acyl-sn-glycerol 3-phosphate (lysophosphatidic acid or LPA). Third, the enzyme 1-acyl-sn-glycerol-3-phosphate acyltransferase converts LPA into phosphatidic acid (PA or 1,2-diacyl-sn-glycerol 3-phosphate) by esterifying an acyl-group to the sn-2 position of the glycerol backbone. PA is then transferred to the inner mitochondrial membrane to continue cardiolipin synthesis. Fourth, magnesium-dependent phosphatidate cytidylyltransferase catalyzes the conversion of PA into CDP-diacylglycerol. Fifth, CDP-diacylglycerol--glycerol-3-phosphate 3-phosphatidyltransferase synthesizes phosphatidylglycerophosphate (PGP). Sixth, phosphatidylglycerophosphatase and protein-tyrosine phosphatase dephosphorylates PGP to form phosphatidylglycerol (PG). Last, cardiolipin synthase catalyzes the synthesis of cardiolipin by transferring a phosphatidyl group from a second CDP-diacylglycerol to PG. It requires a divalent metal cation cofactor.

## Reactions among these elements
1. Dihydroxyacetone phosphate + NADH => Glycerol 3-phosphate + NAD; catalyst: Glycerol-3-phosphate dehydrogenase [NAD(+)], cytoplasmic (GPD1)
2. Isotridecanoyl-CoA + Glycerol 3-phosphate => Coenzyme A + LysoPA(i-13:0/0:0); catalyst: Glycerol-3-phosphate acyltransferase (GPAM)
3. LysoPA(i-13:0/0:0) + Isoheptadecanoyl-CoA => PA(i-13:0/i-17:0) + Coenzyme A; catalyst: 1-Acyl-sn-glycerol-3-phosphate acyltransferase epsilon (AGPAT5)
4. Cytidine triphosphate + PA(i-13:0/i-17:0) => Pyrophosphate + CDP-DG(i-13:0/i-17:0); catalyst: Phosphatidate cytidylyltransferase 2 (CDS2)
5. CDP-DG(i-13:0/i-17:0) + Glycerol 3-phosphate => PGP(i-13:0/i-17:0) + Cytidine monophosphate; catalyst: CDP-diacylglycerol--glycerol-3-phosphate 3-phosphatidyltransferase, mitochondrial (PGS1)

## Proteins
Glycerol-3-phosphate dehydrogenase [NAD(+)], cytoplasmic (GPD1, P21695); 1-Acyl-sn-glycerol-3-phosphate acyltransferase epsilon (AGPAT5, Q9NUQ2); Phosphatidate cytidylyltransferase 2 (CDS2, O95674); CDP-diacylglycerol--glycerol-3-phosphate 3-phosphatidyltransferase, mitochondrial (PGS1, Q32NB8); Phosphatidylglycerophosphatase and protein-tyrosine phosphatase 1 (PTPMT1, Q8WUK0); Cardiolipin synthase (CRLS1, Q9UJA2); Glycerol-3-phosphate acyltransferase

## Genes in the diagram
GPAM

## Metabolites
CDP-DG(a-25:0/i-20:0); CDP-DG(i-13:0/i-17:0); Coenzyme A; Cytidine monophosphate; Cytidine triphosphate; Dihydroxyacetone phosphate; Glycerol 3-phosphate; Hydrogen Ion; Isoheptadecanoyl-CoA; Isotridecanoyl-CoA; LysoPA(i-13:0/0:0); NAD; NADH; PA(i-13:0/i-17:0); PG(16:0/16:0); PGP(i-13:0/i-17:0); Phosphate; Pyrophosphate; Water

## References
PMID 16678169, PMID 21173190, PMID 22409430, PMID 16460752, PMID 24549054, PMID 7772607, PMID 14702039, PMID 17974005